filtered-Reactions.tbl (DriesClose/Validation-PaRMMoSaHN): glyoxylate cycle
Organism: an organism or community that the file does not name
7 reactions and 1 gene.

reaction | equation | compartment | EC | gene rule | PMID
citrate hydroxymutase | Citrate <-> Isocitrate | cytosol | 4.2.1.3, 4.2.1.4 | KMAKEL_11535 | -
isocitrate hydro-lyase (cis-aconitate-forming) | Isocitrate <-> H2O + cis-Aconitate | cytosol | 4.2.1.3, 4.2.1.4 | KMAKEL_11535 | -
citrate hydro-lyase (cis-aconitate-forming) | Citrate <-> H2O + cis-Aconitate | cytosol | 4.2.1.3, 4.2.1.4 | KMAKEL_11535 | -
isocitrate hydro-lyase (cis-aconitate-forming) | D-threo-Isocitric acid <-> H2O + cis-Aconitate | cytosol | 4.2.1.3, 4.2.1.4 | KMAKEL_11535 | -
isocitrate hydro-lyase (cis-aconitate-forming) | D-erythro-Isocitric acid <-> H2O + cis-Aconitate | cytosol | 4.2.1.3, 4.2.1.4 | KMAKEL_11535 | -
citrate hydroxymutase | Citrate <-> D-threo-Isocitric acid | cytosol | 4.2.1.3, 4.2.1.4 | KMAKEL_11535 | -
citrate hydroxymutase | Citrate <-> D-erythro-Isocitric acid | cytosol | 4.2.1.3, 4.2.1.4 | KMAKEL_11535 | -